Galactose metabolism in Yersinia pseudotuberculosis serotype I (strain IP32953)
Subsystem of Path2Models BMID000000141661, a genome-scale metabolic model of Yersinia pseudotuberculosis serotype I (strain IP32953). It holds 27 reactions and 20 genes.
The model assigns no subsystems; reactions are grouped by the KEGG pathway of their KEGG reaction, so a group may be only a fragment of its pathway. Arrows are two-way because the pipeline did not curate directions.

1. alpha-D-Glucose 1-phosphate 1,6-phosphomutase, EC 5.4.2.10, 5.4.2.2, 5.4.2.5, 5.4.2.6, 5.4.2.8
   alpha-D-glucose 6-phosphate(2-) <-> alpha-D-glucose 1-phosphate(2-)  (intracellular)
   Genes: YPTB2923

2. UTP:alpha-D-glucose-1-phosphate uridylyltransferase, EC 2.7.7.9
   H(+) + diphosphate(3-) + UDP-D-glucose(2-) <-> H(+) + UTP (3-) + alpha-D-glucose 1-phosphate(2-)  (intracellular)
   Genes: YPTB1551 or YPTB1552

3. UDP-glucose:alpha-D-galactose-1-phosphate uridylyltransferase, EC 2.7.7.12
   alpha-D-galactose 1-phosphate(2-) + UDP-D-glucose(2-) <-> alpha-D-glucose 1-phosphate(2-) + UDP-alpha-D-galactose  (intracellular)
   Genes: YPTB1170

4. UDP-glucose 4-epimerase, EC 5.1.3.2
   UDP-D-glucose(2-) <-> UDP-alpha-D-galactose  (intracellular)
   Genes: YPTB1171

5. UTP:alpha-D-galactose-1-phosphate uridylyltransferase, EC 2.7.7.10
   H(+) + diphosphate(3-) + UDP-alpha-D-galactose <-> H(+) + UTP (3-) + alpha-D-galactose 1-phosphate(2-)  (intracellular)
   Genes: YPTB1170

6. ATP:D-galactose 1-phosphotransferase, EC 2.7.1.6
   H(+) + alpha-D-galactose 1-phosphate(2-) + ADP <-> ATP + D-galactopyranose  (intracellular)
   Genes: YPTB1169

7. R03634, EC 3.2.1.22
   raffinose + D-galactopyranose <-> stachyose + H2O  (intracellular)
   Genes: YPTB1608

8. R05549, EC 3.2.1.22
   melibiose + D-galactopyranose <-> manninotriose + H2O  (intracellular)
   Genes: YPTB1608

9. Raffinose galactohydrolase, EC 3.2.1.22
   H2O + raffinose <-> sucrose + D-galactopyranose  (intracellular)
   Genes: YPTB1608

10. Galactosylglycerol galactohydrolase, EC 3.2.1.22
   H2O + 3-beta-D-galactosyl-sn-glycerol <-> alditol + D-galactopyranose  (intracellular)
   Genes: YPTB1608

11. Epimelibiose galactohydrolase, EC 3.2.1.22
   H2O + Epimelibiose <-> D-mannopyranose + D-galactopyranose  (intracellular)
   Genes: YPTB1608

12. Melibiitol galactohydrolase, EC 3.2.1.22
   H2O + 1-O-β-D-glucopyranosyl-D-mannitol <-> D-glucitol + D-galactopyranose  (intracellular)
   Genes: YPTB1608

13. 3-O-alpha-D-Galactosyl-1D-myo-inositol galactohydrolase, EC 3.2.1.22
   H2O + alpha-D-galactosyl-(1->3)-1D-myo-inositol <-> myo-inositol + D-galactopyranose  (intracellular)
   Genes: YPTB1608

14. Lactose galactohydrolase, EC 3.2.1.108, 3.2.1.23
   H2O + lactose <-> D-galactopyranose + alpha-D-glucose  (intracellular)
   Genes: YPTB2415

15. ATP:alpha-D-glucose 6-phosphotransferase, EC 2.7.1.1, 2.7.1.2
   H(+) + alpha-D-glucose 6-phosphate(2-) + ADP <-> ATP + alpha-D-glucose  (intracellular)
   Genes: YPTB2700

16. alpha-D-Glucose 6-phosphate phosphohydrolase, EC 3.1.3.9
   H2O + alpha-D-glucose 6-phosphate(2-) <-> phosphate + alpha-D-glucose  (intracellular)
   Genes: YPTB2700

17. Galactan galactohydrolase, EC 3.2.1.23
   H2O + galactan <-> galactan + D-galactopyranose  (intracellular)
   Genes: YPTB2415 or YPTB3097

18. melibiose galactohydrolase, EC 3.2.1.20, 3.2.1.22
   melibiose + H2O <-> D-glucopyranose + D-galactopyranose  (intracellular)
   Genes: YPTB1608

19. sucrose glucohydrolase, EC 3.2.1.10, 3.2.1.20, 3.2.1.26, 3.2.1.48
   sucrose + H2O <-> beta-D-fructofuranose + D-glucopyranose  (intracellular)
   Genes: YPTB0922 or YPTB3093

20. UTP:D-Tagatose 6-phosphate 1-phosphotransferase, EC 2.7.1.11
   2 H(+) + D-tagatose 1,6-bisphosphate + UDP <-> UTP (3-) + D-tagatofuranose 6-phosphate(2-)  (intracellular)
   Genes: YPTB0074

21. ATP:D-tagatose-6-phosphate 1-phosphotransferase, EC 2.7.1.11, 2.7.1.144, 2.7.1.145, 2.7.1.56
   H(+) + D-tagatose 1,6-bisphosphate + ADP <-> ATP + D-tagatofuranose 6-phosphate(2-)  (intracellular)
   Genes: YPTB0074

22. CTP:D-Tagatose 6-phosphate 1-phosphotransferase, EC 2.7.1.11
   2 H(+) + D-tagatose 1,6-bisphosphate + CDP <-> CTP(3-) + D-tagatofuranose 6-phosphate(2-)  (intracellular)
   Genes: YPTB0074

23. ITP:D-Tagatose 6-phosphate 1-phosphotransferase, EC 2.7.1.11
   2 H(+) + D-tagatose 1,6-bisphosphate + IDP <-> ITP(3-) + D-tagatofuranose 6-phosphate(2-)  (intracellular)
   Genes: YPTB0074

24. D-tagatose 1,6-bisphosphate D-glyceraldehyde-3-phosphate-lyase (glycerone-phosphate-forming), EC 4.1.2.40
   D-tagatose 1,6-bisphosphate <-> D-glyceraldehyde 3-phosphate + glycerone phosphate  (intracellular)
   Genes: YPTB3076 or YPTB3088

25. Protein-N(pai)-phosphohistidine:N-Acetyl-D-galactosamine N(pai)-phosphotransferase, EC 2.7.1.69
   2 H(+) + Protein histidine + N-acetyl-D-galactosamine 6-phosphate <-> N-acetyl-D-galactosamine + Protein N(pi)-phospho-L-histidine  (intracellular)
   Genes: YPTB3078 or YPTB3079 or YPTB3080 or YPTB3081

26. Protein-N(pai)-phosphohistidine:D-Galactosamine N(pai)-phosphotransferase, EC 2.7.1.69
   2 H(+) + D-galactosamine 6-phosphate + Protein histidine <-> Protein N(pi)-phospho-L-histidine + D-Chondrosamine  (intracellular)
   Genes: YPTB3081

27. N-acetyl-D-galactosamine 6-phosphate amidohydrolase, EC 3.5.1.25
   H2O + N-acetyl-D-galactosamine 6-phosphate <-> acetate + D-galactosamine 6-phosphate  (intracellular)
   Genes: YPTB3082